EMBL GEMs Curtobacterium flaccumfaciens UCD AKU: Transport, extracellular
Organism: Curtobacterium flaccumfaciens UCD AKU
28 reactions and 18 genes.
The model file names no subsystems; reactions are grouped by the subsystem or pathway that their identifiers have in BiGG, VMH, KEGG or MetaCyc, so a group may be only a fragment of its pathway.

reaction | equation | compartment | EC | gene rule | PMID
ABUTt2r: 4 aminobutyrate reversible transport in via proton symport | 4-Aminobutanoate [extracellular space] + H+ [extracellular space] <=> 4-Aminobutanoate [cytosol] + H+ [cytosol] | several | - | WP_017887625.1 | -
ACALDt: Acetaldehyde reversible transport | Acetaldehyde [extracellular space] <=> Acetaldehyde [cytosol] | several | - | none (spontaneous) | -
AKGt2r: 2 oxoglutarate reversible transport via symport | 2-Oxoglutarate [extracellular space] + H+ [extracellular space] <=> 2-Oxoglutarate [cytosol] + H+ [cytosol] | several | - | WP_017888453.1 | -
ARGt2r: L arganine reversible transport via proton symport | L-Arginine [extracellular space] + H+ [extracellular space] => L-Arginine [cytosol] + H+ [cytosol] | several | - | WP_017886540.1 | -
ARGt5r: ARGtiDF | L-Arginine [extracellular space] <=> L-Arginine [cytosol] | several | - | WP_017888666.1 | -
ASPt2_2: Aspartate transport via proton symport (2 H) | L-Aspartate [extracellular space] + 2 H+ [extracellular space] => L-Aspartate [cytosol] + 2 H+ [cytosol] | several | - | WP_017885703.1 | -
BZt: Benzoate transport (diffusion) | Benzoate [extracellular space] <=> Benzoate [cytosol] | several | - | none (spontaneous) | -
CITt2r: Citrate reversible transport via symport | Citrate [extracellular space] + H+ [extracellular space] => Citrate [cytosol] + H+ [cytosol] | several | - | WP_017886869.1 | -
CO2t: CO2 transporter via diffusion | CO2 [extracellular space] <=> CO2 [cytosol] | several | - | none (spontaneous) | -
ETHAt: Ethanolamine transport via diffusion  extracellular | Ethanolamine [extracellular space] <=> Ethanolamine [cytosol] | several | - | - | -
FORt: Formate transport via diffusion | Formate [extracellular space] <=> Formate [cytosol] | several | - | - | -
FUMt2_2: Fumarate transport via proton symport (2 H) | Fumarate [extracellular space] + 2 H+ [extracellular space] => Fumarate [cytosol] + 2 H+ [cytosol] | several | - | WP_017885703.1 | -
GLCt2: D-glucose transport in via proton symport | D-Glucose [extracellular space] + H+ [extracellular space] => D-Glucose [cytosol] + H+ [cytosol] | several | - | WP_017886437.1 | -
GLYALDt: Glyceraldehyde facilitated diffusion | D-Glyceraldehyde [extracellular space] <=> D-Glyceraldehyde [cytosol] | several | - | WP_017887333.1 | -
GLYCt: Glycerol transport via channel | Glycerol [cytosol] <=> Glycerol [extracellular space] | several | - | WP_017887333.1 | -
H2Ot: H2O transport via diffusion | H2O [extracellular space] <=> H2O [cytosol] | several | - | none (spontaneous) | -
H2St | Hydrogen sulfide [extracellular space] <=> Hydrogen sulfide [cytosol] | several | - | none (spontaneous) | -
Kt2r: Potassium reversible transport  via proton symport | H+ [extracellular space] + Potassium [extracellular space] => H+ [cytosol] + Potassium [cytosol] | several | - | WP_017886248.1 or WP_017888576.1 or (WP_017888576.1 and WP_017888577.1) | -
LYSt5r: LYStiDF | L-Lysine [extracellular space] <=> L-Lysine [cytosol] | several | - | WP_017888666.1 | -
MALt2_2: Malate transport via proton symport (2 H) | 2 H+ [extracellular space] + L-Malate [extracellular space] => 2 H+ [cytosol] + L-Malate [cytosol] | several | - | WP_017885703.1 | -
NAt3_1: Sodium proton antiporter  HNA is 11 | Sodium [cytosol] + H+ [extracellular space] => H+ [cytosol] + Sodium [extracellular space] | several | - | WP_017885469.1 or WP_017887552.1 or WP_017887553.1 or WP_017887554.1 or WP_031259878.1 | -
NH4t: Ammonia reversible transport | Ammonium [extracellular space] <=> Ammonium [cytosol] | several | - | WP_017886119.1 (can also be spontaneous) | -
O2t: O2 transport  diffusion | O2 [extracellular space] <=> O2 [cytosol] | several | - | none (spontaneous) | -
ORNt: Ornithine transport via diffusion | Ornithine [extracellular space] <=> Ornithine [cytosol] | several | - | WP_017888666.1 | -
PROt2r: L proline reversible transport via proton symport | H+ [extracellular space] + L-Proline [extracellular space] <=> H+ [cytosol] + L-Proline [cytosol] | several | - | WP_017885994.1 | -
SUCCt2_2: Succinate transport via proton symport (2 H) | 2 H+ [extracellular space] + Succinate [extracellular space] => 2 H+ [cytosol] + Succinate [cytosol] | several | - | WP_017885703.1 | -
SUCCt2r: Succinate transport via proton symport | H+ [extracellular space] + Succinate [extracellular space] <=> H+ [cytosol] + Succinate [cytosol] | several | - | WP_017885703.1 | -
UREAt: Urea transport via facilitate diffusion | Urea [extracellular space] <=> Urea [cytosol] | several | - | WP_017887333.1 | -

Genes: WP_017887625.1, WP_017888453.1, WP_017886540.1, WP_017888666.1, WP_017885703.1, WP_017886869.1, WP_017886437.1, WP_017887333.1, WP_017886248.1, WP_017888576.1, WP_017888577.1, WP_017885469.1, WP_017887552.1, WP_017887553.1, WP_017887554.1, WP_031259878.1, WP_017886119.1, WP_017885994.1